One subsystem of KBase model GCF_000026605.1, a genome-scale metabolic model of Streptococcus equi subsp. zooepidemicus: 7 reactions and 7 genes.
The model file names no subsystems; reactions are grouped by the subsystem or pathway that their identifiers have in BiGG, VMH, KEGG or MetaCyc, so a group may be only a fragment of its pathway.

1. L-Alanine:NAD+ oxidoreductase (deaminating), EC 1.4.1.1
   NADH + NH3 + Pyruvate + H+ -> H2O + NAD + L-Alanine  (cytosol)

2. L-Aspartate:ammonia ligase (AMP-forming), EC 6.3.1.1, 6.3.5.4
   ATP + NH3 + L-Aspartate -> PPi + AMP + 2 H+ + L-Asparagine  (cytosol)
   Genes: SZO_RS07390

3. L-Asparagine amidohydrolase, EC 3.5.1.1, 3.5.1.38
   H2O + L-Asparagine -> NH3 + L-Aspartate  (cytosol)
   Genes: SZO_RS08315

4. L-Aspartate:2-oxoglutarate aminotransferase, EC 2.6.1.1
   2-Oxoglutarate + L-Aspartate <-> L-Glutamate + Oxaloacetate  (cytosol)
   Genes: SZO_RS06405 and SZO_RS05920

5. L-glutamine:D-fructose-6-phosphate isomerase (deaminating), EC 2.6.1.16
   L-Glutamine + D-fructose-6-phosphate <-> L-Glutamate + D-Glucosamine phosphate  (cytosol)
   Genes: SZO_RS05665

6. L-Glutamate:ammonia ligase (ADP-forming), EC 6.3.1.2
   ATP + NH3 + L-Glutamate -> ADP + Phosphate + L-Glutamine + H+  (cytosol)
   Genes: SZO_RS08780

7. L-Glutamate:NADP+ oxidoreductase (deaminating), EC 1.4.1.3, 1.4.1.4
   H2O + NADP + L-Glutamate <-> NADPH + NH3 + 2-Oxoglutarate + H+  (cytosol)
   Genes: SZO_RS04655

Genes: SZO_RS07390, SZO_RS05665, SZO_RS08780, SZO_RS04655, SZO_RS06405, SZO_RS05920, SZO_RS08315

Subsystem: Alanine, aspartate and glutamate metabolism